One subsystem of akk_GCF_018847135.1 (Zhangjyfree/fast-mic-manuscript), a genome-scale metabolic model of an organism or community that the file does not name: 3 reactions and 3 genes.

1. UDP-3-O-[(3R)-3-hydroxymyristoyl]-N-acetylglucosamine amidohydrolase, EC 3.5.1.108
   H2O + UDP-3-O-(beta-hydroxymyristoyl)-N-acetylglucosamine <=> Acetate + UDP-3-O-(beta-hydroxymyristoyl)-D-glucosamine  (cytosol)
   Genes: NZ_CP072025_1_2283
   KEGG R04587; MetaNetX MNXR105110

2. UDP-2,3-bis(3-hydroxytetradecanoyl)glucosamine:2,3-bis-(3-hydroxytetradecanoyl)-alpha-D-glucosaminyl-1-phosphate 2,3-bis(3-hydroxytetradecanoyl)-glucosaminyltransferase, EC 2.4.1.182
   UDP-2,3-bis(3-hydroxytetradecanoyl)glucosamine + Lipid X <=> UDP + Lipid A disaccharide  (cytosol)
   Genes: NZ_CP072025_1_2086
   KEGG R04606; MetaNetX MNXR101119

3. ATP:2,3,2',3'-tetrakis(3-hydroxytetradecanoyl)-D-glucosaminyl-beta-D-1,6-glucosaminyl-alpha-phosphate 4-O'-phosphotransferase, EC 2.7.1.130
   ATP + Lipid A disaccharide => H+ + ADP + Lipid IV(A)  (cytosol)
   Genes: NZ_CP072025_1_654
   KEGG R04657; MetaNetX MNXR104762

Subsystem: lipid IVA biosynthesis (2,3-diamino-2,3-dideoxy-D-glucopyranose-containing)